Phosphatidylcholine Biosynthesis PC(18:1(9Z)/18:2(9Z,12Z)) (SMP0063843, PW064851)

Organism: Arabidopsis thaliana
Category: Metabolite Pathway / Metabolic

Summary:
Phosphatidylcholines (PC) are a class of phospholipids that incorporate a phosphocholine headgroup into a diacylglycerol backbone. They are the most abundant phospholipid in eukaryotic cell membranes and has both structural and signalling roles. In eukaryotes, there exist two phosphatidylcholine biosynthesis pathways: the Kennedy pathway and the methylation pathway. The Kennedy pathway begins with the direct phosphorylation of free choline into phosphocholine followed by conversion into CDP-choline and subsequently phosphatidylcholine. It is the major synthesis route in animals. The methylation pathway involves the 3 successive methylations of phosphoethanolamine to form phosphocholine which is then funnelled into the Kennedy pathway to make phosphatidylcholine. In plants, phosphatidylcholine biosynthesis is implemented using a mix between the two pathways. An alternative of the methylation pathway uses phosphatidylethanolamine as a starting compound, but no enzyme has been found in Arabidopsis to catalyze the first methylation to form phosphatidyl-N-methylethanolamine. Many enzymes involved in this pathway are localized to the cell membrane but are not drawn as such for clarity. Instead, they are indicated with a dark green colour and appear to be free floating in the cytosol. The first reaction of the Kennedy pathway involves the membrane-localized enzyme choline/ethanolamine kinase catalyzing the conversion of choline into phosphocholine. Second, choline-phosphate cytidylyltransferase catalyzes the conversion of phosphocholine to CDP-choline. Last, choline/ethanolaminephosphotransferase, localized to the cell membrane, catalyzes phosphatidylcholine biosynthesis from CDP-choline. It requires either magnesium or manganese ions as cofactors. Note that phosphatidylcholine can be converted to either phosphocholine by a non-specific phospholipase or converted to choline by phospholipase D. Phosphocholine can also be converted to choline via phosphoethanolamine/phosphocholine phosphatase. The methylation pathway begins with serine decarboxylase catalyzing the biosynthesis of ethanolamine from serine. It requires pyridoxal 5'-phosphate as a cofactor. Next, choline/ethanolamine kinase, localized to the cell membrane, catalyzes the conversion of ethanolamine to phosphoethanolamine. Phosphoethanolamine N-methyltransferase (PEAMT), located in the cytosol, then catalyzes three sequential N-methylation steps to convert phosphoethanolamine to phosphocholine. PEAMT uses S-adenosyl-L-methionine as a methyl donor. Phosphocholine then enters the Kennedy pathway. Alternatively, in a subpathway parallel to the Kennedy pathway, phosphoethanolamine can be converted into phosphatidylethanolamine. Phosphatidylethanolamine is also synthesized from phosphatidylserine in the endoplasmic reticulum by phosphatidylserine decarboxylase. Note that phosphatidylethanolamine can be converted to either phosphoethanolamine by a non-specific phospholipase or converted to ethanolamine by phospholipase D. The two methylated intermediates N-methylethanolamine phosphate and N-dimethylethanolamine phosphate can also undergo reactions parallel to the Kennedy pathway to form the methylated intermediates of phosphatidylethanolamine (otherwise catalyzed by phosphatidyl-N-methylethanolamine N-methyltransferase, localized to the endoplasmic reticulum membrane, to form phosphatidylcholine).

Proteins:
choline-phosphate cytidylyltransferase 1 (CCT1, Q9ZV56); choline/ethanolamine kinase (CK1, Q9M9H6); serine decarboxylase (EMB1075, Q9MA74); phosphoethanolamine/phosphocholine phosphatase (PEPC1, Q9FZ62); phosphoethanolamine N-methyltransferase 1 (XPL1, Q9FR44); phospholipase D alpha (PLDALPHA1, Q38882); phosphatidyl-N-methylethanolamine N-methyltransferase (PLMT, Q9SAH5); phosphatidylserine decarboxylase proenzyme 3 (PSD3, A4GNA8); non-specific phospholipase C4 (NPC4, Q9SRQ7); choline/ethanolaminephosphotransferase 1 (AAPT1, O82567); ethanolamine-phosphate cytidylyltransferase (PECT1, Q9ZVI9)

Metabolites:
Adenosine diphosphate; Adenosine triphosphate; CDP-Choline; CDP-Ethanolamine; CDP-N-dimethylethanolamine; CDP-N-methylethanolamine; Carbon dioxide; Choline; Cytidine monophosphate; Cytidine triphosphate; DG(18:1(9Z)/18:2(9Z,12Z)/0:0); Ethanolamine; Hydrogen Ion; L-Serine; N-dimethylethanolamine phosphate; N-methylethanolamine phosphate; O-Phosphoethanolamine; PA(18:1(9Z)/18:2(9Z,12Z)); PC(18:1(9Z)/18:2(9Z,12Z)); PE(18:1(9Z)/18:2(9Z,12Z)); PE-NMe(18:1(9Z)/18:2(9Z,12Z)); PE-NMe2(18:1(9Z)/18:2(9Z,12Z)); PS(18:1(9Z)/18:2(9Z,12Z)); Phosphorylcholine; Pyrophosphate; S-Adenosylhomocysteine; S-Adenosylmethionine; Water

Steps:
1. Hydrogen Ion + L-Serine => Ethanolamine + Carbon dioxide; enzyme: serine decarboxylase (EMB1075); EC 4.1.1.-
2. Ethanolamine + Adenosine triphosphate => Adenosine diphosphate + Hydrogen Ion + O-Phosphoethanolamine; enzyme: choline/ethanolamine kinase (CK1); EC 2.7.1.82
3. O-Phosphoethanolamine + S-Adenosylmethionine => S-Adenosylhomocysteine + Hydrogen Ion + N-methylethanolamine phosphate; enzyme: phosphoethanolamine N-methyltransferase 1 (XPL1); EC 2.1.1.103
4. N-methylethanolamine phosphate + S-Adenosylmethionine => S-Adenosylhomocysteine + Hydrogen Ion + N-dimethylethanolamine phosphate; enzyme: phosphoethanolamine N-methyltransferase 1 (XPL1); EC 2.1.1.103
5. N-dimethylethanolamine phosphate + S-Adenosylmethionine => S-Adenosylhomocysteine + Hydrogen Ion + Phosphorylcholine; enzyme: phosphoethanolamine N-methyltransferase 1 (XPL1)
6. Water + Phosphorylcholine => Choline + Pyrophosphate; enzyme: phosphoethanolamine/phosphocholine phosphatase (PEPC1); EC 3.1.3.75
7. Choline + Adenosine triphosphate => Adenosine diphosphate + Phosphorylcholine; enzyme: choline/ethanolamine kinase (CK1)
8. Cytidine triphosphate + Phosphorylcholine => CDP-Choline + Pyrophosphate; enzyme: choline-phosphate cytidylyltransferase 1 (CCT1); EC 2.7.7.15
9. Cytidine triphosphate + Hydrogen Ion + N-dimethylethanolamine phosphate => CDP-N-dimethylethanolamine + Pyrophosphate; enzyme: choline-phosphate cytidylyltransferase 1 (CCT1); EC 2.7.7.-
10. Cytidine triphosphate + Hydrogen Ion + N-methylethanolamine phosphate => CDP-N-methylethanolamine + Pyrophosphate; enzyme: choline-phosphate cytidylyltransferase 1 (CCT1); EC 2.7.7.57
11. Cytidine triphosphate + O-Phosphoethanolamine => CDP-Ethanolamine + Pyrophosphate; enzyme: ethanolamine-phosphate cytidylyltransferase (PECT1); EC 2.7.7.14
12. PS(18:1(9Z)/18:2(9Z,12Z)) => Carbon dioxide + PE(18:1(9Z)/18:2(9Z,12Z)); enzyme: phosphatidylserine decarboxylase proenzyme 3 (PSD3)
13. Transport: PE(18:1(9Z)/18:2(9Z,12Z)) [Endoplasmic Reticulum] => PE(18:1(9Z)/18:2(9Z,12Z)) [Cytoplasm]
14. Water + PE(18:1(9Z)/18:2(9Z,12Z)) => O-Phosphoethanolamine + DG(18:1(9Z)/18:2(9Z,12Z)/0:0); enzyme: non-specific phospholipase C4 (NPC4)
15. CDP-N-dimethylethanolamine + DG(18:1(9Z)/18:2(9Z,12Z)/0:0) => Cytidine monophosphate + Hydrogen Ion + PE-NMe2(18:1(9Z)/18:2(9Z,12Z)); enzyme: choline/ethanolaminephosphotransferase 1 (AAPT1); EC 2.7.8.-
16. Transport: PE-NMe2(18:1(9Z)/18:2(9Z,12Z)) [Cytoplasm] => PE-NMe2(18:1(9Z)/18:2(9Z,12Z)) [Endoplasmic Reticulum]
17. S-Adenosylmethionine + PE-NMe2(18:1(9Z)/18:2(9Z,12Z)) => S-Adenosylhomocysteine + PC(18:1(9Z)/18:2(9Z,12Z)); enzyme: phosphatidyl-N-methylethanolamine N-methyltransferase (PLMT)
18. Transport: PC(18:1(9Z)/18:2(9Z,12Z)) [Endoplasmic Reticulum] => PC(18:1(9Z)/18:2(9Z,12Z)) [Cytoplasm]
19. Water + PC(18:1(9Z)/18:2(9Z,12Z)) => DG(18:1(9Z)/18:2(9Z,12Z)/0:0) + Phosphorylcholine; enzyme: non-specific phospholipase C4 (NPC4)
20. DG(18:1(9Z)/18:2(9Z,12Z)/0:0) + CDP-Choline => Cytidine monophosphate + PC(18:1(9Z)/18:2(9Z,12Z)) + Hydrogen Ion; enzyme: choline/ethanolaminephosphotransferase 1 (AAPT1); EC 2.7.8.2
21. Water + PC(18:1(9Z)/18:2(9Z,12Z)) => PA(18:1(9Z)/18:2(9Z,12Z)) + Hydrogen Ion + Choline; enzyme: phospholipase D alpha (PLDALPHA1)
22. CDP-N-methylethanolamine + DG(18:1(9Z)/18:2(9Z,12Z)/0:0) => Cytidine monophosphate + Hydrogen Ion + PE-NMe(18:1(9Z)/18:2(9Z,12Z)); enzyme: choline/ethanolaminephosphotransferase 1 (AAPT1); EC 2.7.8.-
23. Transport: PE-NMe(18:1(9Z)/18:2(9Z,12Z)) [Cytoplasm] => PE-NMe(18:1(9Z)/18:2(9Z,12Z)) [Endoplasmic Reticulum]
24. PE-NMe(18:1(9Z)/18:2(9Z,12Z)) + S-Adenosylmethionine => S-Adenosylhomocysteine + PE-NMe2(18:1(9Z)/18:2(9Z,12Z)); enzyme: phosphatidyl-N-methylethanolamine N-methyltransferase (PLMT)
25. CDP-Ethanolamine + DG(18:1(9Z)/18:2(9Z,12Z)/0:0) => Cytidine monophosphate + PE(18:1(9Z)/18:2(9Z,12Z)); enzyme: choline/ethanolaminephosphotransferase 1 (AAPT1)
26. Water + PE(18:1(9Z)/18:2(9Z,12Z)) => Ethanolamine + PA(18:1(9Z)/18:2(9Z,12Z)); enzyme: phospholipase D alpha (PLDALPHA1)

References:
PMID 25966764, PMID 22024570, PMID 22791820, PMID 17189343, PMID 22303259, PMID 15147879, PMID 11461929, PMID 23995083